Chlorocyclohexane and chlorobenzene degradation in Salmonella typhimurium (strain SL1344)
Subsystem of Path2Models BMID000000140711, a genome-scale metabolic model of Salmonella typhimurium (strain SL1344). It holds 9 reactions and 2 genes.
The model assigns no subsystems; reactions are grouped by the KEGG pathway of their KEGG reaction, so a group may be only a fragment of its pathway. Arrows are two-way because the pipeline did not curate directions.

reaction | equation | compartment | EC | gene rule | PMID
4-carboxymethylenebut-2-en-4-olide lactonohydrolase | H2O + trans-dienelactone <=> H(+) + maleylacetate | intracellular | 3.1.1.45 | SL1344_3921 | -
4-Carboxymethylenebut-2-en-4-olide lactonohydrolase | H2O + 4-carboxylatomethylenebut-2-en-4-olide <=> H(+) + maleylacetate | intracellular | 3.1.1.45 | SL1344_3921 | -
Chloroacetic acid halidohydrolase | H(+) + glycolate + Cl(-) <=> chloroacetate + H2O | intracellular | 3.8.1.10, 3.8.1.2, 3.8.1.3, 3.8.1.9 | SL1344_0327 | -
4-carboxymethylenebut-2-en-4-olide lactonohydrolase | H2O + 2,5-dichloro-trans-dienelactone <=> H(+) + 2,5-dichloro-4-oxohex-2-enedioate(2-) | intracellular | 3.1.1.45 | SL1344_3921 | -
R05511 | H2O + cis-2-chloro-4-carboxylatomethylenebut-2-en-1,4-olide <=> H(+) + 2-chloromaleylacetate | intracellular | 3.1.1.45 | SL1344_3921 | -
Protoanemonin lactonohydrolase | H2O + protoanemonin <=> H(+) + cis-Acetylacrylate | intracellular | 3.1.1.45 | SL1344_3921 | -
2,3,5-trichlorodienelactone lactonohydrolase | H2O + 2,3,5-Trichlorodienelactone <=> H(+) + 2,3,5-trichloromaleylacetic acid | intracellular | 3.1.1.45 | SL1344_3921 | -
2-Chloro-2,5-dihydro-5-oxofuran-2-acetate lyase (decyclizing) | H(+) + 3-chloro-cis,cis-muconate(2-) <=> (2-chloro-5-oxo-2,5-dihydro-2-furyl)acetate | intracellular | 5.5.1.7 | - | -
R04258 | 2 H(+) + 3-chloro-cis,cis-muconate(2-) <=> 4-chlorocatechol + dioxygen | intracellular | 1.13.11.1 | - | -